A KEGG organism pathway
Organism: Chlamydia trachomatis L1/440/LN (Prokaryotes > Bacteria > Chlamydiota > Chlamydia)
Projected from a reference pathway through KEGG orthologs, so not all of it need apply to this organism.

Interactions and regulation (reference wiring, genes placed by orthology)
D-Glucose 6-phosphate is linked to L1440_00575 [uhpC] (relation type not given).
Acetoacetate is linked to L1440_00491 [atoS] (relation type not given).
L1440_00491 [atoS] activates L1440_00492 [atoC] by phosphorylation.

Genes
L1440_00879: serine endoprotease [K04771; EC 3.4.21.107]
L1440_00064: RNA polymerase sigma factor sigma-28 [K02405]
L1440_00282: chromosomal replication initiation protein [K02313]
L1440_00257: chromosomal replication initiation protein [K02313]
L1440_00575: regulatory protein UhpC [K07783]
L1440_00491: sensory histidine kinase AtoS [K07710; EC 2.7.13.3]
L1440_00492: acetoacetate metabolism regulatory protein AtoC [K07714]
L1440_00643: RNA polymerase factor sigma-54 [K03092]
L1440_00014: cytochrome bd-II oxidase subunit 1 [K00425; EC 7.1.1.7]
L1440_00015: cytochrome bd-II oxidase subunit 2 [K00426; EC 7.1.1.7]

The pathway described above: Two-component system - Chlamydia trachomatis L1/440/LN
KEGG pathway ctll02020
Class: Environmental Information Processing > Signal transduction
